AGORA2 Acinetobacter baumannii ABNIH18: Terpenoid backbone biosynthesis
Organism: Acinetobacter baumannii ABNIH18
14 reactions and 8 genes.

1. 1-deoxy-D-xylulose 5-phosphate synthase, EC 4.1.3.37
   Glyceraldehyde 3-phosphate + H+ + Pyruvate => CO2 + 1-deoxy-D-xylulose 5-phosphate  (cytosol)
   Genes: 1094482.3.547.peg
   MetaNetX MNXR55306

2. 1-deoxy-D-xylulose reductoisomerase, reversible, EC 1.1.1.267
   1-deoxy-D-xylulose 5-phosphate + H+ + NADPH <=> 2-C-methyl-D-erythritol 4-phosphate + NADP+  (cytosol)
   Genes: ABNIH18_RS29215
   MetaNetX MNXR1818

3. 2-C-methyl-D-erythritol 4-phosphate cytidylyltransferase, EC 2.7.7.60
   2-C-methyl-D-erythritol 4-phosphate + CTP + H+ => 4-(cytidine 5-diphospho)-2-C-methyl-D-erythritol + Diphosphate  (cytosol)
   Genes: ABNIH18_RS36710
   MetaNetX MNXR69431

4. 4-(cytidine 5-diphospho)-2-C-methyl-D-erythritol kinase, EC 2.7.1.148
   4-(cytidine 5-diphospho)-2-C-methyl-D-erythritol + ATP => 2-phospho-4-(cytidine 5-diphospho)-2-C-methyl-D-erythritol + ADP + H+  (cytosol)
   Genes: ABNIH18_RS32565
   MetaNetX MNXR1102

5. 2-C-methyl-D-erythritol 2,4-cyclodiphosphate synthase, EC 4.6.1.12
   2-phospho-4-(cytidine 5-diphospho)-2-C-methyl-D-erythritol => 2-C-methyl-D-erythritol 2,4-cyclodiphosphate + CMP  (cytosol)
   Genes: ABNIH18_RS29270
   MetaNetX MNXR3474

6. 2C-methyl-D-erythritol 2,4 cyclodiphosphate dehydratase, EC 1.17.7.1
   2-C-methyl-D-erythritol 2,4-cyclodiphosphate + NADH => 1-hydroxy-2-methyl-2-(E)-butenyl 4-diphosphate + H2O + NAD+  (cytosol)
   Genes: ABNIH18_RS27830
   MetaNetX MNXR55700

7. 1-hydroxy-2-methyl-2-(E)-butenyl 4-diphosphate reductase (dmpp), EC 1.17.1.2
   1-hydroxy-2-methyl-2-(E)-butenyl 4-diphosphate + H+ + NADH => Dimethylallyl diphosphate + H2O + NAD+  (cytosol)
   Genes: ABNIH18_RS31545
   MetaNetX MNXR68731

8. 4-hydroxy-3-methylbut-2-enyl diphosphate reductase (NADP), reversible, EC 1.17.1.2
   1-hydroxy-2-methyl-2-(E)-butenyl 4-diphosphate + H+ + NADPH <=> Dimethylallyl diphosphate + H2O + NADP+  (cytosol)
   Genes: ABNIH18_RS31545
   MetaNetX MNXR71767

9. 1-hydroxy-2-methyl-2-(E)-butenyl 4-diphosphate reductase (ipdp), EC 1.17.1.2
   1-hydroxy-2-methyl-2-(E)-butenyl 4-diphosphate + H+ + NADH => H2O + Isopentenyl diphosphate + NAD+  (cytosol)
   Genes: ABNIH18_RS31545
   MetaNetX MNXR55660

10. all-trans-Heptaprenyltransferase, EC 2.5.1.90
   all-trans-Heptaprenyl diphosphate + Isopentenyl diphosphate => all-trans-Octaprenyl diphosphate + Diphosphate  (cytosol)
   MetaNetX MNXR74518

11. trans-hexaprenyltranstransferase, EC 2.5.1.30
   all-trans-Hexaprenyl diphosphate + Isopentenyl diphosphate => all-trans-Heptaprenyl diphosphate + Diphosphate  (cytosol)
   MetaNetX MNXR69238

12. Hexaprenyl-pyrophosphate-synthase, EC 2.5.1.83
   Farnesyl diphosphate + 3 Isopentenyl diphosphate => all-trans-Hexaprenyl diphosphate + 3 Diphosphate  (cytosol)
   MetaNetX MNXR57406

13. isopentenyl-diphosphateNAD(P)+ oxidoreductase, EC 1.17.1.2
   1-hydroxy-2-methyl-2-(E)-butenyl 4-diphosphate + H+ + NADPH => H2O + Isopentenyl diphosphate + NADP+  (cytosol)
   Genes: ABNIH18_RS31545
   MetaNetX MNXR57060

14. solanesyl-diphosphate:4-hydroxybenzoate nonaprenyltransferase
   4-hydroxybenzoate + all-trans-Nonaprenyl diphosphate; solanesyl diphosphate <=> Nonaprenyl-4-hydroxybenzoate + Diphosphate  (cytosol)
   Genes: ABNIH18_RS37785

Genes: ABNIH18_RS32565, ABNIH18_RS31545, ABNIH18_RS29215, 1094482.3.547.peg, ABNIH18_RS27830, ABNIH18_RS29270, ABNIH18_RS36710, ABNIH18_RS37785